Histidine Metabolism in Escherichia coli str. K-12 substr. MG1655
Subsystem of iJO1366b (sDiegoMart/coralme), a genome-scale metabolic model of Escherichia coli str. K-12 substr. MG1655. It holds 10 reactions and 9 genes.

- alpha-D-Ribose 5-phosphate + ATP <-> 5-Phospho-alpha-D-ribose 1-diphosphate + H+ + AMP in the cytosol. phosphoribosylpyrophosphate synthetase (EC 2.7.6.1), encoded by prs or prs.
- ATP + 5-Phospho-alpha-D-ribose 1-diphosphate -> Diphosphate + 1-(5-Phosphoribosyl)-ATP in the cytosol. ATP phosphoribosyltransferase (EC 2.4.2.17), encoded by hisG.
- H2O + 1-(5-Phosphoribosyl)-ATP -> Diphosphate + 1-(5-Phosphoribosyl)-AMP + H+ in the cytosol. phosphoribosyl-ATP pyrophosphatase (EC 3.6.1.31), encoded by hisI.
- H2O + 1-(5-Phosphoribosyl)-AMP -> 1-(5-Phosphoribosyl)-5-[(5-phosphoribosylamino)methylideneamino]imidazole-4-carboxamide in the cytosol. phosphoribosyl-AMP cyclohydrolase (EC 3.5.4.19), encoded by hisI.
- 1-(5-Phosphoribosyl)-5-[(5-phosphoribosylamino)methylideneamino]imidazole-4-carboxamide <-> 5-[(5-phospho-1-deoxyribulos-1-ylamino)methylideneamino]-1-(5-phosphoribosyl)imidazole-4-carboxamide in the cytosol. 1-(5-phosphoribosyl)-5-[(5-phosphoribosylamino)methylideneamino)imidazole-4-carboxamide isomerase (EC 5.3.1.16), encoded by hisA.
- 5-[(5-phospho-1-deoxyribulos-1-ylamino)methylideneamino]-1-(5-phosphoribosyl)imidazole-4-carboxamide + L-Glutamine -> 5-Amino-1-(5-Phospho-D-ribosyl)imidazole-4-carboxamide + L-Glutamate + D-erythro-1-(Imidazol-4-yl)glycerol 3-phosphate + H+ in the cytosol. Imidazole-glycerol-3-phosphate synthase (EC 2.4.2.-, 4.1.3.-, 4.3.2.), encoded by hisF and hisH.
- D-erythro-1-(Imidazol-4-yl)glycerol 3-phosphate -> H2O + 3-(Imidazol-4-yl)-2-oxopropyl phosphate in the cytosol. imidazoleglycerol-phosphate dehydratase (EC 4.2.1.19), encoded by hisB or hisB.
- L-Glutamate + 3-(Imidazol-4-yl)-2-oxopropyl phosphate -> 2-Oxoglutarate + L-Histidinol phosphate in the cytosol. histidinol-phosphate transaminase (EC 2.6.1.9), encoded by hisC.
- L-Histidinol phosphate + H2O -> L-Histidinol + Phosphate in the cytosol. histidinol-phosphatase (EC 3.1.3.15), encoded by hisB.
- L-Histidinol + H2O + 2 NAD+ -> L-Histidine + 3 H+ + 2 NADH in the cytosol. histidinol dehydrogenase (EC 1.1.1.23), encoded by hisD.